Fatty acid activation in an organism or community that the file does not name
Subsystem of 352_03182016 (cdanielmachado/kefir_paper), a genome-scale metabolic model of an organism or community that the file does not name. It holds 3 reactions and 1 gene.
The model file names no subsystems; reactions are grouped by the subsystem or pathway that their identifiers have in BiGG, VMH, KEGG or MetaCyc, so a group may be only a fragment of its pathway.

- ATP + CoA + Hexadecanoate (n-C16:0) → AMP + Palmitoyl-CoA (n-C16:0CoA) + Diphosphate in the cytosol. Fatty acid  CoA ligase  hexadecanoate (EC 6.2.1.3), encoded by PROKKA_02000.
- ATP + CoA + Hexadecenoate (n-C16:1) → AMP + Hexadecenoyl-CoA (n-C16:1CoA) + Diphosphate in the cytosol. Fatty acid  CoA ligase  hexadecenoate, encoded by PROKKA_02000.
- ATP + CoA + Octadecenoate (n-C18:1) → AMP + Octadecenoyl-CoA (n-C18:1CoA) + Diphosphate in the cytosol. Fatty acid  CoA ligase  octadecenoate, encoded by PROKKA_02000.